1009464.3 (emmamglass/Gardnerella_Pangenome): genome-scale metabolic model of Gardnerella vaginalis HMP9231
File 1009464.3.sbml in the GitHub repository emmamglass/Gardnerella_Pangenome.

The model has 783 reactions, 871 metabolites and 507 genes. Metabolites by compartment: cytosol 827, extracellular 44.
The model file names no subsystems; reactions are grouped by the subsystem or pathway that their identifiers have in BiGG, VMH, KEGG or MetaCyc, so a group may be only a fragment of its pathway.

Subsystems (reactions, genes):
- Reactions with no subsystem: 97, 71
- Purine metabolism: 66, 69
- Exchange and demand reactions: 45, 0
- Transport: 41, 0
- Pyrimidine metabolism: 38, 49
- Fatty acid biosynthesis: 36, 6
- Glycolysis / Gluconeogenesis: 20, 31
- Metabolism of xenobiotics by cytochrome P450: 20, 2
- Aminoacyl-tRNA biosynthesis: 19, 24
- Pentose phosphate pathway: 17, 24
- Arginine and proline metabolism: 16, 13
- Cysteine and methionine metabolism: 15, 18
- Starch and sucrose metabolism: 15, 23
- Amino sugar and nucleotide sugar metabolism: 14, 14
- Porphyrin and chlorophyll metabolism: 14, 13
- One carbon pool by folate: 14, 9
- Folate biosynthesis: 12, 6
- Phenylalanine, tyrosine and tryptophan biosynthesis: 12, 13
- Glycine, serine and threonine metabolism: 11, 12
- Alanine, aspartate and glutamate metabolism: 11, 14
- Nicotinate and nicotinamide metabolism: 10, 13
- Thiamine metabolism: 9, 8
- Terpenoid backbone biosynthesis: 9, 7
- Galactose metabolism: 8, 19
- Peptidoglycan biosynthesis: 8, 12
- Pantothenate and CoA biosynthesis: 8, 7
- Glycerolipid metabolism: 7, 9
- Fructose and mannose metabolism: 7, 7
- Glycerophospholipid metabolism: 7, 6
- Pentose and glucuronate interconversions: 7, 7
- Ubiquinone and other terpenoid-quinone biosynthesis: 7, 4
- Phenylalanine metabolism: 6, 11
- Streptomycin biosynthesis: 6, 11
- Drug metabolism - other enzymes: 6, 5
- Selenocompound metabolism: 6, 14
- Propanoate metabolism: 5, 6
- Tyrosine metabolism: 5, 5
- Vitamin B6 metabolism: 5, 4
- Pyruvate metabolism: 4, 4
- Riboflavin metabolism: 4, 3
- Valine, leucine and isoleucine degradation: 4, 3
- Aminobenzoate degradation: 4, 5
- Limonene and pinene degradation: 4, 1
- Drug metabolism - cytochrome P450: 4, 2
- Primary bile acid biosynthesis: 4, 1
- Inositol phosphate metabolism: 4, 1
- Glyoxylate and dicarboxylate metabolism: 3, 4
- Lysine biosynthesis: 3, 6
- D-Glutamine and D-glutamate metabolism: 3, 5
- Sphingolipid metabolism: 3, 6
- Tryptophan metabolism: 3, 3
- Valine, leucine and isoleucine biosynthesis: 3, 3
- Nitrogen metabolism: 3, 5
- Carbon fixation in photosynthetic organisms: 3, 4
- Methane metabolism: 3, 3
- D-Alanine metabolism: 2, 5
- Taurine and hypotaurine metabolism: 2, 2
- Cyanoamino acid metabolism: 2, 2
- Chloroalkane and chloroalkene degradation: 2, 3
- Naphthalene degradation: 2, 2
- Fatty Acid Degradation: 2, 3
- Butanoate metabolism: 2, 2
- Citrate cycle (TCA cycle): 2, 3
- Biotin metabolism: 2, 2
- ribose phosphorylation: 2, 1
- Glutathione metabolism: 2, 1
- yersiniabactin biosynthesis: 2, 0
- S-methyl-5'-thioadenosine degradation III: 1, 1
- Chlorocyclohexane and chlorobenzene degradation: 1, 1
- Phenylpropanoid biosynthesis: 1, 2
- lactose degradation II: 1, 4
- molybdenum cofactor biosynthesis: 1, 3
- Styrene degradation: 1, 2
- Butirosin and neomycin biosynthesis: 1, 1
- cyanate degradation: 1, 2
- Synthesis and degradation of ketone bodies: 1, 1
- Biosynthesis of unsaturated fatty acids: 1, 1
- phenazine-1-carboxylate biosynthesis: 1, 1
- Steroid hormone biosynthesis: 1, 1
- superpathway of seleno-compound metabolism: 1, 2
- Glycosphingolipid biosynthesis - ganglio series: 1, 4
- Caprolactam degradation: 1, 1
- Ascorbate and aldarate metabolism: 1, 1
- Retinol metabolism: 1, 1
- base-degraded thiamine salvage: 1, 1
- Histidine metabolism: 1, 1
- Biosynthesis of ansamycins: 1, 2
- Nitrotoluene degradation: 1, 1
- glycerol degradation V: 1, 1
- Zeatin biosynthesis: 1, 1
- Fatty acid elongation: 1, 1
- Sulfur metabolism: 1, 1
- enterobacterial common antigen biosynthesis: 1, 1
- hydrogen sulfide biosynthesis II (mammalian): 1, 0
- lovastatin biosynthesis: 1, 0
- assimilatory sulfate reduction II: 1, 0
- stearate biosynthesis III (fungi): 1, 0
- Steroid biosynthesis: 1, 0
- superpathway of coenzyme A biosynthesis III (mammals): 1, 0
- L-methionine biosynthesis IV (archaea): 1, 0
- superpathway of chorismate metabolism: 1, 0
- oleate biosynthesis III (cyanobacteria): 1, 0
- superpathway of indole-3-acetate conjugate biosynthesis: 1, 0
- indolmycin biosynthesis: 1, 0
- L-methionine biosynthesis I: 1, 0
- hydrogen production I: 1, 0
- nitrogen fixation I (ferredoxin): 1, 0
- archaetidylserine and archaetidylethanolamine biosynthesis: 1, 0

Biomass reaction Biomass Reaction: 0.4 Protein biosynthesis + 0.15 RNA transcription + 0.05 DNA replication + 0.05 Lipid + 0.2 Cofactor Pool + 20 H2O + 20 ATP => Biomass + 20 ADP + 20 Phosphate